One subsystem of The Consensus Genome-Scale Metabolic Model of Yeast (hongzhonglu/AlphaGEM), a genome-scale metabolic model of Saccharomyces cerevisiae S288C: 30 reactions and 6 genes.

1. 1D-myo-inositol 1-phosphate transport
   1D-myo-inositol 1-phosphate [endoplasmic reticulum] <-> 1D-myo-inositol 1-phosphate [cytoplasm]

2. ADP transport
   ADP [cytoplasm] <-> ADP [endoplasmic reticulum]

3. ATP transport
   ATP [cytoplasm] <-> ATP [endoplasmic reticulum]

4. CO2 transport
   CO2 [cytoplasm] <-> CO2 [endoplasmic reticulum]

5. coenzyme A transport
   CoA [cytoplasm] <-> CoA [endoplasmic reticulum]

6. dolichol phosphate transport
   dolichyl phosphate [cytoplasm] <-> dolichyl phosphate [endoplasmic reticulum]

7. ergosta-5,6,22,24,(28)-tetraen-3beta-ol transport
   ergosta-5,7,22,24(28)-tetraen-3beta-ol [cytoplasm] <-> ergosta-5,7,22,24(28)-tetraen-3beta-ol [endoplasmic reticulum]

8. ergosterol transport
   ergosterol [endoplasmic reticulum] <-> ergosterol [cytoplasm]

9. H+ diffusion
   H+ [cytoplasm] <-> H+ [endoplasmic reticulum]

10. hexacosanoyl-CoA transport
   hexacosanoyl-CoA [cytoplasm] <-> hexacosanoyl-CoA [endoplasmic reticulum]

11. L-serine transport
   L-serine [cytoplasm] <-> L-serine [endoplasmic reticulum]
   Genes: GAP1

12. mannan transport
   mannan [cytoplasm] <-> mannan [endoplasmic reticulum]

13. NADP(+) transport
   NADP(+) [cytoplasm] <-> NADP(+) [endoplasmic reticulum]

14. NADPH transport
   NADPH [cytoplasm] <-> NADPH [endoplasmic reticulum]

15. O2 transport
   oxygen [cytoplasm] <-> oxygen [endoplasmic reticulum]

16. palmitoyl-CoA transport
   palmitoyl-CoA [cytoplasm] <-> palmitoyl-CoA [endoplasmic reticulum]

17. squalene transport
   squalene [cytoplasm] <-> squalene [endoplasmic reticulum]

18. squalene-2,3-epoxide transport
   (S)-2,3-epoxysqualene [endoplasmic reticulum] <-> (S)-2,3-epoxysqualene [cytoplasm]

19. tetracosanoyl-CoA transport
   tetracosanoyl-CoA [cytoplasm] <-> tetracosanoyl-CoA [endoplasmic reticulum]

20. water diffusion
   H2O [cytoplasm] <-> H2O [endoplasmic reticulum]
   Genes: AQY2 or AQY1

21. long-chain base transport
   long-chain base backbone [endoplasmic reticulum] -> long-chain base backbone [cytoplasm]
   Note: pseudo-reaction part of the SLIMEr formalism (PR #112); units in mg/gDWh

22. long-chain base phosphate transport
   long-chain base phosphate backbone [endoplasmic reticulum] -> long-chain base phosphate backbone [cytoplasm]
   Note: pseudo-reaction part of the SLIMEr formalism (PR #112); units in mg/gDWh

23. Manganese-transporting ATPase 1 (EC 3.6.3.-)
   ATP [cytoplasm] + H2O [cytoplasm] + Mn(2+) [cytoplasm] <-> ADP [cytoplasm] + H+ [cytoplasm] + phosphate [cytoplasm] + Mn(2+) [endoplasmic reticulum]
   Genes: SPF1
   Note: added after new annotation (PR #142)

24. Zinc transporter YKE4
   Zn(2+) [cytoplasm] <-> Zn(2+) [endoplasmic reticulum]
   Genes: YKE4
   Note: added after new annotation (PR #142)

25. Putative sulfate transporter YPR003C
   sulphate [cytoplasm] <-> sulphate [endoplasmic reticulum]
   Genes: YPR003C
   Note: added after new annotation (PR #142)

26. acetate transport
   acetate [cytoplasm] <-> acetate [endoplasmic reticulum]
   Note: added after Gapfilling (PR #185); rhea:27814; unknown transporter

27. O-phosphoethanolamine transport
   H+ [cytoplasm] + O-phosphoethanolamine [cytoplasm] <-> H+ [endoplasmic reticulum] + O-phosphoethanolamine [endoplasmic reticulum]
   Note: added after Gapfilling (PR #185); seed:rxn05716; unknown transporter

28. UMP transport
   UMP [cytoplasm] <-> UMP [endoplasmic reticulum]
   Note: added after Gapfilling (PR #185); rhea:27926; unknown transporter

29. glutathione transport
   glutathione [cytoplasm] <-> glutathione [endoplasmic reticulum]
   Note: added after Gapfilling (PR #185); seed:rxn08677; unknown transporter

30. UDP-D-glucose transport
   UDP-D-glucose [cytoplasm] <-> UDP-D-glucose [endoplasmic reticulum]
   Note: added after Gapfilling (PR #185); seed:rxn09353; unknown transporter

Genes: GAP1, AQY2, AQY1, SPF1, YKE4, YPR003C

Subsystem: Transport [c, er]